# De Novo Triacylglycerol Biosynthesis TG(18:3(6Z,9Z,12Z)/20:4(5Z,8Z,11Z,14Z)/22:0) (SMP0075746, PW076762)

Organism: Bos taurus
Category: Metabolic

## Description
A triglyceride (TG, triacylglycerol, TAG, or triacylglyceride) is an ester derived from glycerol and three fatty acids. Triglycerides are the main constituents of body fat in humans and other animals, as well as vegetable fat. They are also present in the blood to enable the bidirectional transference of adipose fat and blood glucose from the liver, and are a major component of human skin oils (Wikipedia). De novo biosynthesis of triglycerides is also known as the phosphatidic acid pathway, and it is mainly associated with the liver and adipose tissue. All membrane-localized enzymes are coloured dark green in the image. First, dihydroxyacetone phosphate (or glycerone phosphate) from glycolysis is used by the cytosolic enzyme glycerol-3-phosphate dehydrogenase [NAD(+)] to synthesize sn-glycerol 3-phosphate. Second, the mitochondrial outer membrane enzyme glycerol-3-phosphate acyltransferase esterifies an acyl-group to the sn-1 position of sn-glycerol 3-phosphate to form 1-acyl-sn-glycerol 3-phosphate (lysophosphatidic acid or LPA). The next three steps are localized to the endoplasmic reticulum membrane. The enzyme 1-acyl-sn-glycerol-3-phosphate acyltransferase converts LPA into phosphatidic acid (1,2-diacyl-sn-glycerol 3-phosphate) by esterifying an acyl-group to the sn-2 position of the glycerol backbone. Next, magnesium-dependent phosphatidate phosphatase catalyzes the conversion of phosphatidic acid into diacylglycerol. Last, the enzyme diacylglycerol O-acyltransferase synthesizes triacylglycerol from diacylglycerol and a fatty acyl-CoA.

## Proteins
Glycerol-3-phosphate dehydrogenase [NAD(+)], cytoplasmic (GPD1, Q5EA88); Dihydroxyacetone phosphate acyltransferase (GNPAT, A4IF87); Lipin 1 (LPIN1, E1BPE8); Diacylglycerol O-acyltransferase 1 (DGAT1, Q8MK44); 1-acyl-sn-glycerol-3-phosphate acyltransferase alpha (AGPAT1, Q95JH2)

## Metabolites
Arachidonyl-CoA; Coenzyme A; DG(18:3(6Z,9Z,12Z)/20:4(5Z,8Z,11Z,14Z)/0:0); Dihydroxyacetone phosphate; Docosanoyl-CoA; Glycerol 3-phosphate; Hydrogen Ion; LPA(18:3(6Z,9Z,12Z)/0:0); NAD; NADH; PA(18:3(6Z,9Z,12Z)/20:4(5Z,8Z,11Z,14Z)); Phosphate; TG(18:3(6Z,9Z,12Z)/20:4(5Z,8Z,11Z,14Z)/22:0); Water; gamma-Linolenoyl-CoA

## Steps
1. NADH + Dihydroxyacetone phosphate + Hydrogen Ion => NAD + Glycerol 3-phosphate; enzyme: Glycerol-3-phosphate dehydrogenase [NAD(+)], cytoplasmic (GPD1)
2. gamma-Linolenoyl-CoA + Glycerol 3-phosphate => Coenzyme A + LPA(18:3(6Z,9Z,12Z)/0:0); enzyme: Dihydroxyacetone phosphate acyltransferase (GNPAT)
3. Transport: LPA(18:3(6Z,9Z,12Z)/0:0) [Mitochondrial Outer Membrane] => LPA(18:3(6Z,9Z,12Z)/0:0) [Endoplasmic Reticulum Membrane]
4. Arachidonyl-CoA + LPA(18:3(6Z,9Z,12Z)/0:0) => Coenzyme A + PA(18:3(6Z,9Z,12Z)/20:4(5Z,8Z,11Z,14Z)); enzyme: 1-acyl-sn-glycerol-3-phosphate acyltransferase alpha (AGPAT1)
5. Water + PA(18:3(6Z,9Z,12Z)/20:4(5Z,8Z,11Z,14Z)) => DG(18:3(6Z,9Z,12Z)/20:4(5Z,8Z,11Z,14Z)/0:0) + Phosphate; enzyme: Lipin 1 (LPIN1)
6. Docosanoyl-CoA + DG(18:3(6Z,9Z,12Z)/20:4(5Z,8Z,11Z,14Z)/0:0) => Coenzyme A + TG(18:3(6Z,9Z,12Z)/20:4(5Z,8Z,11Z,14Z)/22:0); enzyme: Diacylglycerol O-acyltransferase 1 (DGAT1)

## Linked pathways
Glycolysis via Dihydroxyacetone phosphate